Synthesis and degradation of ketone bodies in an organism or community that the file does not name
Subsystem of gapfilled_cpd11416_c0 (C-CoMP-STC/GEM-mit1002), a genome-scale metabolic model of an organism or community that the file does not name. It holds 3 reactions and 4 genes.
The model file names no subsystems; reactions are grouped by the subsystem or pathway that their identifiers have in BiGG, VMH, KEGG or MetaCyc, so a group may be only a fragment of its pathway.

1. (R)-3-Hydroxybutanoate:NAD+ oxidoreductase, EC 1.1.1.30
   NAD + (R)-3-Hydroxybutanoate <-> NADH + H+ + Acetoacetate  (cytosol)
   Genes: 1395

2. succinyl-CoA:acetoacetate CoA-transferase, EC 2.8.3.5
   Succinyl-CoA + Acetoacetate <-> Succinate + Acetoacetyl-CoA  (cytosol)
   Genes: 1922 or 1921

3. (S)-3-hydroxy-3-methylglutaryl-CoA acetoacetate-lyase (acetyl-CoA-forming), EC 4.1.3.4
   HMG-CoA <-> Acetyl-CoA + Acetoacetate  (cytosol)
   Genes: 1601

Genes: 1922, 1921, 1395, 1601